# Pinene, camphor and geraniol degradation - Pseudoalteromonas sp. A25
KEGG pathway psaz00907
Organism: Pseudoalteromonas sp. A25 (Prokaryotes > Bacteria > other Gammaproteobacteria > Pseudoalteromonas)
Derived from the reference map by orthology, which does not show that the pathway is active here.
Class: Metabolism > Metabolism of terpenoids and polyketides

## Reactions
  3-Hydroxy-3-(4-methylpent-3-en-1-yl)glutaryl-CoA => 7-Methyl-3-oxo-6-octenoyl-CoA. 3-Hydroxy-3-(4-methylpent-3-en-1-yl)glutaryl-CoA <=> 7-Methyl-3-oxo-6-octenoyl-CoA + Acetate (R08090, EC 4.1.3.4). Catalysed by hydroxymethylglutaryl-CoA lyase: PA25_14300.
  7-Methyl-3-oxo-6-octenoyl-CoA => 5-Methylhex-4-enoyl-CoA. 7-Methyl-3-oxo-6-octenoyl-CoA + CoA <=> 5-Methylhex-4-enoyl-CoA + Acetyl-CoA (R08091, EC 2.3.1.16). Catalysed by acetyl-CoA acyltransferase: fadA (PA25_00090), fadI (PA25_21110).
  (2E)-5-Methylhexa-2,4-dienoyl-CoA => 3-Hydroxy-5-methylhex-4-enoyl-CoA. (2E)-5-Methylhexa-2,4-dienoyl-CoA + H2O <=> 3-Hydroxy-5-methylhex-4-enoyl-CoA (R08093, EC 4.2.1.17). Catalysed by 3-hydroxyacyl-CoA dehydrogenase / enoyl-CoA hydratase / 3-hydroxybutyryl-CoA epimerase: fadJ (PA25_21100); 3-hydroxyacyl-CoA dehydrogenase / enoyl-CoA hydratase / 3-hydroxybutyryl-CoA epimerase / enoyl-CoA isomerase: fadB (PA25_00100).
  3-Hydroxy-5-methylhex-4-enoyl-CoA => 5-Methyl-3-oxo-4-hexenoyl-CoA. 3-Hydroxy-5-methylhex-4-enoyl-CoA + NAD+ <=> 5-Methyl-3-oxo-4-hexenoyl-CoA + NADH + H+ (R08094, EC 1.1.1.35). Catalysed by 3-hydroxyacyl-CoA dehydrogenase / enoyl-CoA hydratase / 3-hydroxybutyryl-CoA epimerase: fadJ; 3-hydroxyacyl-CoA dehydrogenase / enoyl-CoA hydratase / 3-hydroxybutyryl-CoA epimerase / enoyl-CoA isomerase: fadB.
  5-Methyl-3-oxo-4-hexenoyl-CoA => 3-Methylcrotonyl-CoA. 5-Methyl-3-oxo-4-hexenoyl-CoA + CoA <=> 3-Methylcrotonyl-CoA + Acetyl-CoA (R08095, EC 2.3.1.16). Catalysed by acetyl-CoA acyltransferase: fadA, fadI.
  cis-2-Methyl-5-isopropylhexa-2,5-dienoyl-CoA => 3-Hydroxy-2,6-dimethyl-5-methylene-heptanoyl-CoA. cis-2-Methyl-5-isopropylhexa-2,5-dienoyl-CoA + H2O <=> 3-Hydroxy-2,6-dimethyl-5-methylene-heptanoyl-CoA (R06411, EC 4.2.1.17). Catalysed by 3-hydroxyacyl-CoA dehydrogenase / enoyl-CoA hydratase / 3-hydroxybutyryl-CoA epimerase: fadJ; 3-hydroxyacyl-CoA dehydrogenase / enoyl-CoA hydratase / 3-hydroxybutyryl-CoA epimerase / enoyl-CoA isomerase: fadB.
  trans-2-Methyl-5-isopropylhexa-2,5-dienoyl-CoA => 3-Hydroxy-2,6-dimethyl-5-methylene-heptanoyl-CoA. trans-2-Methyl-5-isopropylhexa-2,5-dienoyl-CoA + H2O <=> 3-Hydroxy-2,6-dimethyl-5-methylene-heptanoyl-CoA (R06412, EC 4.2.1.17). Catalysed by 3-hydroxyacyl-CoA dehydrogenase / enoyl-CoA hydratase / 3-hydroxybutyryl-CoA epimerase: fadJ; 3-hydroxyacyl-CoA dehydrogenase / enoyl-CoA hydratase / 3-hydroxybutyryl-CoA epimerase / enoyl-CoA isomerase: fadB.
